Glycerolipid metabolism in Lacticaseibacillus rhamnosus
Subsystem of Lactobacillus rhamnosus strain 708_LRHA (Tjmoutinho/Lactobacillus), a genome-scale metabolic model of Lacticaseibacillus rhamnosus. It holds 3 reactions and 6 genes.
The model file names no subsystems; reactions are grouped by the subsystem or pathway that their identifiers have in BiGG, VMH, KEGG or MetaCyc, so a group may be only a fragment of its pathway.

- NAD + Glycerol <-> NADH + H+ + Glycerone in the cytosol. glycerol:NAD+ 2-oxidoreductase (EC 1.1.1.6), encoded by 47715__SBML_DOTnSBML_DOT__peg_._2740 or 47715__SBML_DOTnSBML_DOT__peg_._2740.
- ATP + Glycerol <-> ADP + H+ + Glycerol-3-phosphate in the cytosol. ATP:glycerol 3-phosphotransferase (EC 2.7.1.30), encoded by 47715__SBML_DOTnSBML_DOT__peg_._1835 or 47715__SBML_DOTnSBML_DOT__peg_._1836 or 47715__SBML_DOTnSBML_DOT__peg_._2914.
- NAD + Glycerol <-> NADH + H+ + D-Glyceraldehyde in the cytosol. Glycerol:NAD+ oxidoreductase (EC 1.1.1.-, 1.1.1.1, 1.1.1.21), encoded by 47715__SBML_DOTnSBML_DOT__peg_._1210 or 47715__SBML_DOTnSBML_DOT__peg_._1849.